A KEGG organism pathway
Organism: Symbiobacterium thermophilum (Prokaryotes > Bacteria > Clostridia > Symbiobacterium)
The steps and any description are KEGG's general ones. This genome's genes are matched to them by orthology.

## Reactions
2-Hydroxymuconate <=> gamma-Oxalocrotonate (R03966, EC 5.3.2.6). Catalysed by 4-oxalocrotonate tautomerase: STH450, STH932.
2-Hydroxy-5-methyl-cis,cis-muconate <=> 2-Oxo-5-methyl-cis-muconate (R05389, EC 5.3.2.6). Catalysed by 4-oxalocrotonate tautomerase: STH450, STH932.
trans-Cinnamate => cis-3-(3-Carboxyethenyl)-3,5-cyclohexadiene-1,2-diol. trans-Cinnamate + Oxygen + NADH + H+ <=> cis-3-(3-Carboxyethenyl)-3,5-cyclohexadiene-1,2-diol + NAD+ (R06783, EC 1.14.12.19). Catalysed by 3-phenylpropionate/trans-cinnamate dioxygenase ferredoxin component: STH2039.
2-Oxo-2,3-dihydrofuran-5-acetate => 3-Oxoadipate. 2-Oxo-2,3-dihydrofuran-5-acetate + H2O <=> 3-Oxoadipate (R02991, EC 3.1.1.24). Catalysed by 3-oxoadipate enol-lactonase: STH807.
Phenylpropanoate => cis-3-(Carboxy-ethyl)-3,5-cyclo-hexadiene-1,2-diol. Phenylpropanoate + Oxygen + NADH + H+ <=> cis-3-(Carboxy-ethyl)-3,5-cyclo-hexadiene-1,2-diol + NAD+ (R06782, EC 1.14.12.19). Catalysed by 3-phenylpropionate/trans-cinnamate dioxygenase ferredoxin component: STH2039.

Name of this pathway: Degradation of aromatic compounds - Symbiobacterium thermophilum
KEGG pathway sth01220
Class: Pathway map
